A KEGG organism pathway
Organism: Mycobacterium tuberculosis H37Ra (Prokaryotes > Bacteria > Actinomycetota > Mycobacterium)
Derived from the reference map by orthology, which does not show that the pathway is active here.

[Reaction sequence 1]
(1) D-Glyceraldehyde 3-phosphate + Pyruvate <=> 1-Deoxy-D-xylulose 5-phosphate. Pyruvate + D-Glyceraldehyde 3-phosphate <=> 1-Deoxy-D-xylulose 5-phosphate + CO2 (R05636, EC 2.2.1.7). Catalysed by 1-deoxy-D-xylulose-5-phosphate synthase: dxs1 (MRA_2710), dxs2 (MRA_3419).
(2) 1-Deoxy-D-xylulose 5-phosphate => 2-C-Methyl-D-erythritol 4-phosphate. 2-C-Methyl-D-erythritol 4-phosphate + NADP+ <=> 1-Deoxy-D-xylulose 5-phosphate + NADPH + H+ (R05688, EC 1.1.1.267). Catalysed by 1-deoxy-D-xylulose-5-phosphate reductoisomerase: dxr (MRA_2895).
(3) 2-C-Methyl-D-erythritol 4-phosphate => 4-(Cytidine 5'-diphospho)-2-C-methyl-D-erythritol. 2-C-Methyl-D-erythritol 4-phosphate + CTP <=> 4-(Cytidine 5'-diphospho)-2-C-methyl-D-erythritol + Diphosphate (R05633, EC 2.7.7.60). Catalysed by 2-C-methyl-D-erythritol 4-phosphate cytidylyltransferase: ispD (MRA_3621).
(4) 4-(Cytidine 5'-diphospho)-2-C-methyl-D-erythritol => 2-Phospho-4-(cytidine 5'-diphospho)-2-C-methyl-D-erythritol. 4-(Cytidine 5'-diphospho)-2-C-methyl-D-erythritol + ATP <=> 2-Phospho-4-(cytidine 5'-diphospho)-2-C-methyl-D-erythritol + ADP (R05634, EC 2.7.1.148). Catalysed by 4-diphosphocytidyl-2-C-methyl-D-erythritol kinase: ispE (MRA_1020).
(5) 2-Phospho-4-(cytidine 5'-diphospho)-2-C-methyl-D-erythritol => 2-C-Methyl-D-erythritol 2,4-cyclodiphosphate. 2-Phospho-4-(cytidine 5'-diphospho)-2-C-methyl-D-erythritol <=> 2-C-Methyl-D-erythritol 2,4-cyclodiphosphate + CMP (R05637, EC 4.6.1.12). Catalysed by 2-C-methyl-D-erythritol 2,4-cyclodiphosphate synthase: ispF (MRA_3620).
(6) 2-C-Methyl-D-erythritol 2,4-cyclodiphosphate => 1-Hydroxy-2-methyl-2-butenyl 4-diphosphate. 2-C-Methyl-D-erythritol 2,4-cyclodiphosphate + 2 Reduced ferredoxin <=> 1-Hydroxy-2-methyl-2-butenyl 4-diphosphate + H2O + 2 Oxidized ferredoxin (R08689, EC 1.17.7.1). Catalysed by (E)-4-hydroxy-3-methylbut-2-enyl-diphosphate synthase: gcpE (MRA_2893). Alternatively: 1-Hydroxy-2-methyl-2-butenyl 4-diphosphate + H2O + Oxidized flavodoxin <=> 2-C-Methyl-D-erythritol 2,4-cyclodiphosphate + Reduced flavodoxin (R10859, EC 1.17.7.3). Catalysed by (E)-4-hydroxy-3-methylbut-2-enyl-diphosphate synthase: gcpE.
(7) 1-Hydroxy-2-methyl-2-butenyl 4-diphosphate => Isopentenyl diphosphate. 1-Hydroxy-2-methyl-2-butenyl 4-diphosphate + 2 Reduced ferredoxin + 2 H+ <=> Isopentenyl diphosphate + 2 Oxidized ferredoxin + H2O (R05884, EC 1.17.7.4). Catalysed by 4-hydroxy-3-methylbut-2-en-1-yl diphosphate reductase: lytB2 (MRA_1121), lytB1 (MRA_3422).
(8) Isopentenyl diphosphate <=> Dimethylallyl diphosphate (R01123, EC 5.3.3.2). Catalysed by isopentenyl-diphosphate Delta-isomerase: idi (MRA_1756).

[Reaction sequence 2]
(1) Dimethylallyl diphosphate + Isopentenyl diphosphate => Geranyl diphosphate. Dimethylallyl diphosphate + Isopentenyl diphosphate <=> Diphosphate + Geranyl diphosphate (R01658, EC 2.5.1.1). Catalysed by geranylgeranyl diphosphate synthase, type I: idsA2 (MRA_2188), idsB (MRA_3423), idsA1 (MRA_3438).
(2) Geranyl diphosphate + Isopentenyl diphosphate => trans,trans-Farnesyl diphosphate. Geranyl diphosphate + Isopentenyl diphosphate <=> Diphosphate + trans,trans-Farnesyl diphosphate (R02003, EC 2.5.1.10). Catalysed by geranylgeranyl diphosphate synthase, type I: idsA2, idsB, idsA1.
(3) trans,trans-Farnesyl diphosphate + Isopentenyl diphosphate => Geranylgeranyl diphosphate. trans,trans-Farnesyl diphosphate + Isopentenyl diphosphate <=> Diphosphate + Geranylgeranyl diphosphate (R02061, EC 2.5.1.29). Catalysed by geranylgeranyl diphosphate synthase, type I: idsA2, idsB, idsA1.

[Further reactions]
* Acetyl-CoA <=> Acetoacetyl-CoA. 2 Acetyl-CoA <=> CoA + Acetoacetyl-CoA (R00238, EC 2.3.1.9). Catalysed by acetyl-CoA C-acetyltransferase: fadA2 (MRA_0252), fadA (MRA_0867), MRA_0921, fadA3 (MRA_1084), fadA4 (MRA_1331), MRA_1878, ltp3 (MRA_3562).
* Geranyl diphosphate + Isopentenyl diphosphate => 2-cis,6-trans-Farnesyl diphosphate. Geranyl diphosphate + Isopentenyl diphosphate <=> 2-cis,6-trans-Farnesyl diphosphate + Diphosphate (R08528, EC 2.5.1.68). Catalysed by short-chain Z-isoprenyl diphosphate synthase: MRA_1096.
* 2-cis,6-trans-Farnesyl diphosphate => trans,octacis-Decaprenyl diphosphate. 2-cis,6-trans-Farnesyl diphosphate + 7 Isopentenyl diphosphate <=> trans,octacis-Decaprenyl diphosphate + 7 Diphosphate (R09244, EC 2.5.1.86). Catalysed by trans,polycis-decaprenyl diphosphate synthase: MRA_2385.
* 1-Hydroxy-2-methyl-2-butenyl 4-diphosphate => Dimethylallyl diphosphate. Dimethylallyl diphosphate + 2 Oxidized ferredoxin + H2O <=> 1-Hydroxy-2-methyl-2-butenyl 4-diphosphate + 2 Reduced ferredoxin + 2 H+ (R08210, EC 1.17.7.4). Catalysed by 4-hydroxy-3-methylbut-2-en-1-yl diphosphate reductase: lytB2, lytB1.

The pathway described above: Terpenoid backbone biosynthesis - Mycobacterium tuberculosis H37Ra
KEGG pathway mra00900
Class: Metabolism > Metabolism of terpenoids and polyketides

[Modules complete in this genome]
* C10-C20 isoprenoid biosynthesis, bacteria (M00364)
* C10-C20 isoprenoid biosynthesis, archaea (M00365)
* C5 isoprenoid biosynthesis, non-mevalonate pathway (M00096)
